Gut microbiome atlas model msp_0045: Fatty Acid Degradation
Organism: Ruminococcus bromii 2 (metagenomic species pangenome msp_0045)
11 reactions.
The model file names no subsystems; reactions are grouped by the subsystem or pathway that their identifiers have in BiGG, VMH, KEGG or MetaCyc, so a group may be only a fragment of its pathway.

reaction | equation | compartment | EC | gene rule | PMID
rxn00178: Acetyl-CoA:acetyl-CoA C-acetyltransferase | CoA + Acetoacetyl-CoA -> 2 Acetyl-CoA | cytosol | 2.3.1.16, 2.3.1.9 | - | -
rxn00946: Palmitoyl-CoA:oxygen 2-oxidoreductase | FADH2 + (2E)-Hexadecenoyl-CoA -> FAD + Palmitoyl-CoA | cytosol | 1.3.3.6, 1.3.99.3, 1.3.99.13, 1.3.99.- | - | -
rxn02167: (S)-3-Hydroxybutanoyl-CoA hydro-lyase | (S)-3-Hydroxybutyryl-CoA <-> H2O + Crotonyl-CoA | cytosol | 4.2.1.17 | - | -
rxn00872: Butanoyl-CoA:oxygen 2-oxidoreductase | Crotonyl-CoA + FADH2 -> FAD + Butyryl-CoA | cytosol | 1.3.3.6, 1.3.99.2, 1.3.99.3, 1.3.99.- | - | -
rxn02679: Octanoyl-CoA:oxygen 2-oxidoreductase | FADH2 + (2E)-Octenoyl-CoA -> FAD + Octanoyl-CoA | cytosol | 1.3.3.6, 1.3.99.3, 1.3.99.13, 1.3.99.- | - | -
rxn02720: Lauroyl-CoA:(acceptor) 2,3-oxidoreductase | FADH2 + (2E)-Dodecenoyl-CoA -> FAD + Lauroyl-CoA | cytosol | 1.3.3.6, 1.3.99.3, 1.3.99.13, 1.3.99.- | - | -
rxn02803: Tetradecanoyl-CoA:(acceptor) 2,3-oxidoreductase | FADH2 + (2E)-Tetradecenoyl-CoA -> FAD + Myristoyl-CoA | cytosol | 1.3.3.6, 1.3.99.3, 1.3.99.13, 1.3.99.- | - | -
rxn03251: Hexanoyl-CoA:(acceptor) 2,3-oxidoreductase | FADH2 + (2E)-Hexenoyl-CoA -> FAD + Hexanoyl-CoA | cytosol | 1.3.3.6, 1.3.99.2, 1.3.99.3, 1.3.99.13, 1.3.99.- | - | -
rxn03253: Decanoyl-CoA:(acceptor) 2,3-oxidoreductase | FADH2 + (2E)-Decenoyl-CoA -> FAD + Decanoyl-CoA | cytosol | 1.3.3.6, 1.3.99.3, 1.3.99.13, 1.3.99.- | - | -
rxn05871: primary_alcohol:NAD+ oxidoreductase | NADH + H+ + RCHO -> NAD + 1-Alcohol | cytosol | 1.1.1.1, 1.1.1.71 | - | -
rxn06071: Rubredoxin:NAD+ oxidoreductase | NAD + Reduced rubredoxin <-> NADH + H+ + Oxidized rubredoxin | cytosol | 1.18.1.1, 1.18.1.4 | - | -